N-Glycan biosynthesis in an organism or community that the file does not name
Subsystem of The Consensus Genome-Scale Metabolic Model of Yeast (SysBioChalmers/overflow), a genome-scale metabolic model of an organism or community that the file does not name. It holds 3 reactions and 3 genes.

1. beta-1,4 mannosyltransferase, EC 2.4.1.142
   GDP-alpha-D-mannose + N,N'-diacetylchitobiosyldiphosphodolichol → beta-D-mannosyldiacetylchitobiosyldiphosphodolichol + GDP  (cytoplasm)
   Genes: COBRAProtein59
   Evidence: PMID 6368538

2. dolichol kinase, EC 2.7.1.108
   CTP + dolichol → CDP + dolichyl phosphate + H+  (cytoplasm)
   Genes: COBRAProtein671

3. dolichyl-phosphate D-mannosyltransferase, EC 2.4.1.83
   dolichyl phosphate [cytoplasm] + GDP-alpha-D-mannose [cytoplasm] → dolichyl D-mannosyl phosphate [endoplasmic reticulum] + GDP [cytoplasm]
   Genes: COBRAProtein906

Genes: COBRAProtein59, COBRAProtein671, COBRAProtein906